One subsystem of Brucella melitensis 16M SEED model (ModelSEED/ProjectNotebooks), a genome-scale metabolic model of Brucella melitensis: 8 reactions and 11 genes.

- NAD + L-Histidinol ⇌ NADH + H+ + L-Histidinal in the cytosol. L-Histidinol:NAD+ oxidoreductase (EC 1.1.1.23), encoded by peg.1667.
- H2O + NAD + L-Histidinal ⇌ NADH + 2 H+ + L-Histidine in the cytosol. L-Histidinal:NAD+ oxidoreductase (EC 1.1.1.23), encoded by peg.1667.
- 2-Oxoglutarate + L-histidinol-phosphate ⇌ L-Glutamate + imidazole acetol-phosphate in the cytosol. 5-Amino-2-oxopentanoate:2-oxoglutarate aminotransferase (EC 2.6.1.9), encoded by (peg.1307 and peg.1308) or peg.80.
- ATP + PRPP → PPi + Phosphoribosyl-ATP in the cytosol. 1-(5-Phospho-D-ribosyl)-ATP:pyrophosphate phosphoribosyl-transferase (EC 2.4.2.17), encoded by peg.3114 and peg.3115.
- H2O + Phosphoribosyl-ATP → PPi + Phosphoribosyl-AMP in the cytosol. Phosphoribosyl-ATP pyrophosphohydrolase (EC 3.6.1.31), encoded by peg.2039 and peg.908.
- H2O + Phosphoribosyl-AMP ⇌ phosphoribosylformiminoaicar-phosphate in the cytosol. 1-(5-phospho-D-ribosyl)-AMP 1,6-hydrolase (EC 3.5.4.19), encoded by peg.2039 and peg.908.
- L-Glutamine + phosphoribulosylformimino-AICAR-phosphate → L-Glutamate + H+ + D-erythro-imidazol-glycerol-phosphate + AICAR in the cytosol. Imidazole-glycerol-3-phosphate synthase (EC 2.4.2.-), encoded by peg.2040 and peg.2042.
- D-erythro-imidazol-glycerol-phosphate → H2O + imidazole acetol-phosphate in the cytosol. D-erythro-1-(Imidazol-4-yl)glycerol 3-phosphate hydro-lyase (EC 4.2.1.19), encoded by peg.2044.

Genes: peg.1667, peg.2039, peg.908, peg.2044, peg.1307, peg.1308, peg.80, peg.3114, peg.3115, peg.2040, peg.2042

Subsystem: Histidine Biosynthesis